EMBL GEMs Shuttleworthia satelles DSM 14600: Glycine and Serine Metabolism
Organism: Shuttleworthia satelles DSM 14600
9 reactions and 12 genes.
The model file names no subsystems; reactions are grouped by the subsystem or pathway that their identifiers have in BiGG, VMH, KEGG or MetaCyc, so a group may be only a fragment of its pathway.

- NADP+ + D-Serine ⇌ 2-Aminomalonate semialdehyde + H+ + NADPH in the cytosol. D-serine dehydrogenase, no gene assigned.
- NADP+ + L-Serine ⇌ 2-Aminomalonate semialdehyde + H+ + NADPH in the cytosol. L-serine dehydrogenase (EC 1.1.1.276), encoded by WP_006905382.1.
- ATP + (R)-Glycerate → D-Glycerate 2-phosphate + ADP + H+ in the cytosol. Glycerate kinase (EC 2.7.1.31), encoded by WP_045000359.1.
- 3-Phospho-D-glycerate + NAD+ → 3-Phosphohydroxypyruvate + H+ + NADH in the cytosol. Phosphoglycerate dehydrogenase (EC 1.1.1.95), encoded by WP_006905596.1 or WP_006906951.1.
- 3-Phosphohydroxypyruvate + L-Glutamate → 2-Oxoglutarate + O-Phospho-L-serine in the cytosol. Phosphoserine transaminase (EC 2.6.1.52), encoded by WP_045000162.1.
- H2O + O-Phospho-L-serine → Phosphate + L-Serine in the cytosol. Phosphoserine phosphatase (L-serine) (EC 3.1.3.3), encoded by WP_006905469.1 or WP_006905989.1.
- L-Serine + 5,6,7,8-Tetrahydrofolate ⇌ Glycine + H2O + 5,10-Methylenetetrahydrofolate in the cytosol. Glycine hydroxymethyltransferase, reversible (EC 2.1.2.1), encoded by WP_006905751.1.
- L-Serine → Ammonium + Pyruvate in the cytosol. L-serine deaminase (EC 4.3.1.19), encoded by WP_006905127.1 or WP_006906097.1 or (WP_006905769.1 and WP_045000211.1).
- NAD+ + L-Threonine → L-2-Amino-3-oxobutanoate + H+ + NADH in the cytosol. L-threonine dehydrogenase (EC 1.1.1.103), no gene assigned.

Genes: WP_006905751.1, WP_045000359.1, WP_006905382.1, WP_006905596.1, WP_006906951.1, WP_045000162.1, WP_006905469.1, WP_006905989.1, WP_006905127.1, WP_006906097.1, WP_006905769.1, WP_045000211.1